AGORA2 Klebsiella pneumoniae ATCC BAA 1705: Selenoamino acid metabolism
Organism: Klebsiella pneumoniae ATCC BAA 1705
5 reactions and 9 genes.
Reactions are grouped by the subsystem they have in other AGORA2 strains.

reaction | equation | compartment | EC | gene rule | PMID
HMR_7137: Cystathionine Gamma-Lyase | H2O + selenomethionine <=> 2-Oxobutanoate + Methaneselenol + Ammonium | cytoplasm | 4.4.1.1 | 1276652.3.768.peg | -
SEAHCYSHYD: Se-Adenosylselenohomocysteine Hydrolase | H2O + Se-Adenosylselenohomocysteine => Adenosine + Selenohomocysteine | cytoplasm | 3.3.1.1 | KPBAA1705_RS17885 or WP_002893884.1 or WP_004151349.1 | -
SELCYSTS: Selanocystathionine Beta-Synthase | Selenohomocysteine + L-serine => H2O + Selenocystathionine | cytoplasm | 4.2.1.22 | WP_004217775.1 or KPBAA1705_RS23755 | -
SELNPS: Selenophosphate Synthase | ATP + H2O + Selenide => AMP + phosphate + Selenophosphate | cytoplasm | 2.7.9.3 | KPBAA1705_RS26670 or WP_002920552.1 | -
SELCYSS: selenocysteine synthase | Selenophosphate + L-Seryl-tRNA(Sec) => H+ + phosphate + L-Selenocysteinyl-tRNA(Sec) | cytoplasm | 2.9.1.1 | WP_004151211.1 | -